Path2Models BMID000000142509: Linoleic acid metabolism
Organism: Naumovozyma castellii (strain ATCC 76901 / CBS 4309 / NBRC 1992 / NRRL Y-12630)
1 reaction and 1 gene.
The model assigns no subsystems; reactions are grouped by the KEGG pathway of their KEGG reaction, so a group may be only a fragment of its pathway. Arrows are two-way because the pipeline did not curate directions.

1. Phosphatidylcholine 2-acylhydrolase (MNXR48787_i), EC 3.1.1.4
   linoleate + 1-acylglycerophosphocholine <-> a 1,2-diacyl-sn-glycero-3-phosphocholine + H2O  (intracellular)
   Genes: NCAS_0A03250
   KEGG R07064